# De Novo Triacylglycerol Biosynthesis TG(18:1(11Z)/18:4(6Z,9Z,12Z,15Z)/20:2(11Z,14Z)) (SMP0033061, PW033963)

Organism: Homo sapiens
Category: Metabolic

## Summary
A triglyceride (TG, triacylglycerol, TAG, or triacylglyceride) is an ester derived from glycerol and three fatty acids. Triglycerides are the main constituents of body fat in humans and other animals, as well as vegetable fat. They are also present in the blood to enable the bidirectional transference of adipose fat and blood glucose from the liver, and are a major component of human skin oils. (Wikipedia) De novo biosynthesis of triglycerides is also known as the phosphatidic acid pathway, and it is mainly associated with the liver and adipose tissue. All membrane-localized enzymes are coloured dark green in the image. First, dihydroxyacetone phosphate (or glycerone phosphate) from glycolysis is used by the cytosolic enzyme glycerol-3-phosphate dehydrogenase [NAD(+)] to synthesize sn-glycerol 3-phosphate. Second, the mitochondrial outer membrane enzyme glycerol-3-phosphate acyltransferase esterifies an acyl-group to the sn-1 position of sn-glycerol 3-phosphate to form 1-acyl-sn-glycerol 3-phosphate (lysophosphatidic acid or LPA). The next three steps are localized to the endoplasmic reticulum membrane. The enzyme 1-acyl-sn-glycerol-3-phosphate acyltransferase converts LPA into phosphatidic acid (1,2-diacyl-sn-glycerol 3-phosphate) by esterifying an acyl-group to the sn-2 position of the glycerol backbone. Next, magnesium-dependent phosphatidate phosphatase catalyzes the conversion of phosphatidic acid into diacylglycerol. Last, the enzyme diacylglycerol O-acyltransferase synthesizes triacylglycerol from diacylglycerol and a fatty acyl-CoA.

## Steps
1. NADH + Dihydroxyacetone phosphate + Hydrogen Ion => NAD + Glycerol 3-phosphate; catalysed by Glycerol-3-phosphate dehydrogenase [NAD(+)], cytoplasmic (GPD1)
2. Glycerol 3-phosphate + cis-Vaccenoyl-CoA => Coenzyme A + LPA(18:1(11Z)/0:0); catalysed by Glycerol-3-phosphate acyltransferase 1, mitochondrial (GPAM)
3. Stearidonoyl-CoA + LPA(18:1(11Z)/0:0) => Coenzyme A + PA(18:1(11Z)/18:4(6Z,9Z,12Z,15Z)); catalysed by 1-acyl-sn-glycerol-3-phosphate acyltransferase alpha (AGPAT1)
4. Water + PA(18:1(11Z)/18:4(6Z,9Z,12Z,15Z)) => DG(18:1(11Z)/18:4(6Z,9Z,12Z,15Z)/0:0) + Phosphate; catalysed by Phosphatidate phosphatase LPIN1 (LPIN1)
5. DG(18:1(11Z)/18:4(6Z,9Z,12Z,15Z)/0:0) + Eicosadienoyl-CoA => Coenzyme A + TG(18:1(11Z)/18:4(6Z,9Z,12Z,15Z)/20:2(11Z,14Z)); catalysed by Diacylglycerol O-acyltransferase 1 (DGAT1)

## Linked pathways
Glycolysis via Dihydroxyacetone phosphate

## Proteins
Glycerol-3-phosphate acyltransferase 1, mitochondrial (GPAM, Q9HCL2); Glycerol-3-phosphate dehydrogenase [NAD(+)], cytoplasmic (GPD1, P21695); 1-acyl-sn-glycerol-3-phosphate acyltransferase alpha (AGPAT1, Q99943); Diacylglycerol O-acyltransferase 1 (DGAT1, O75907); Phosphatidate phosphatase LPIN1 (LPIN1, Q14693)

## Metabolites
Coenzyme A; DG(18:1(11Z)/18:4(6Z,9Z,12Z,15Z)/0:0); Dihydroxyacetone phosphate; Eicosadienoyl-CoA; Glycerol 3-phosphate; Hydrogen Ion; LPA(18:1(11Z)/0:0); NAD; NADH; PA(18:1(11Z)/18:4(6Z,9Z,12Z,15Z)); Phosphate; Stearidonoyl-CoA; TG(18:1(11Z)/18:4(6Z,9Z,12Z,15Z)/20:2(11Z,14Z)); Water; cis-Vaccenoyl-CoA

## References
PMID 18238778, PMID 21873652, PMID 16214399, PMID 8944226, PMID 24549054, PMID 7772607, PMID 14702039, PMID 17974005